urea degradation I in Oribacterium sp. P6A1
Subsystem of Oribacterium_sp._P6A1_[OrispP6A1_FD]-draft (thh32/MiMiC2), a genome-scale metabolic model of Oribacterium sp. P6A1. It holds 3 reactions and 2 genes.

- ATP + H2CO3 + Urea => Phosphate + H+ + Allophanate + ADP in the cytosol. Urea:carbon-dioxide ligase (ADP-forming) (EC 6.3.4.6, 3.5.1.45), encoded by scaffold00002_66696_67601.
- H2O + 3 H+ + Allophanate => 2 CO2 + 2 NH3 in the cytosol. Urea-1-carboxylate amidohydrolase (EC 3.5.1.54), encoded by scaffold00002_65836_66492.
- H2O + CO2 + ATP + Urea => Phosphate + 2 H+ + Allophanate + ADP in the cytosol. Urea carboxylase (EC 6.3.4.6, 3.5.1.45), encoded by scaffold00002_66696_67601.

Genes: scaffold00002_65836_66492, scaffold00002_66696_67601